One subsystem of mit1002_rast_omegga.mdl.all_sequential_gf_bio1 (wosnat/alteromonas_curation_feb2025), a genome-scale metabolic model of an organism or community that the file does not name: 18 reactions and 16 genes.
The model file names no subsystems; reactions are grouped by the subsystem or pathway that their identifiers have in BiGG, VMH, KEGG or MetaCyc, so a group may be only a fragment of its pathway.

- NAD + Phosphate + Glyceraldehyde3-phosphate <-> NADH + H+ + 1,3-Bisphospho-D-glycerate in the cytosol. D-Glyceraldehyde-3-phosphate:NAD+ oxidoreductase(phosphorylating) (EC 1.2.1.59, 1.2.1.12), encoded by 2318_gene.
- ATP + 3-Phosphoglycerate <-> ADP + 1,3-Bisphospho-D-glycerate in the cytosol. ATP:3-phospho-D-glycerate 1-phosphotransferase (EC 2.7.2.3), encoded by 841_gene.
- H2O + 1,3-Bisphospho-D-glycerate -> Phosphate + H+ + 3-Phosphoglycerate in the cytosol. 3-Phospho-D-glyceroyl phosphate phosphohydrolase (EC 3.6.1.7), encoded by 272_gene.
- 3-Phosphoglycerate -> 2-Phospho-D-glycerate in the cytosol. 2-Phospho-D-glycerate 2,3-phosphomutase (EC 5.4.2.11, 5.4.2.1, 5.4.2.12), no gene assigned.
- 2-Phospho-D-glycerate -> H2O + Phosphoenolpyruvate in the cytosol. 2-phospho-D-glycerate hydro-lyase (phosphoenolpyruvate-forming) (EC 4.2.1.11), no gene assigned.
- ADP + Phosphoenolpyruvate + H+ -> ATP + Pyruvate in the cytosol. ATP:pyruvate 2-O-phosphotransferase (EC 2.7.1.40), encoded by 2326_gene.
- NAD + L-Lactate <-> NADH + Pyruvate + H+ in the cytosol. (S)-Lactate:NAD+ oxidoreductase (EC 1.1.1.27), encoded by (3221_gene and 3602_gene) or (3221_gene and 3602_gene).
- Pyruvate + TPP + H+ -> CO2 + 2-Hydroxyethyl-ThPP in the cytosol. pyruvate:thiamin diphosphate acetaldehydetransferase (decarboxylating) (EC 1.2.4.1, 2.2.1.6, 4.1.1.1), encoded by 488_gene or 487_gene.
- Glyceraldehyde3-phosphate <-> Glycerone-phosphate in the cytosol. D-glyceraldehyde-3-phosphate aldose-ketose-isomerase (EC 5.3.1.1), encoded by 1791_gene.
- NAD + Ethanol <-> NADH + H+ + Acetaldehyde in the cytosol. Ethanol:NAD+ oxidoreductase (EC 1.1.1.1, 1.1.1.71), encoded by 1394_gene and 616_gene.
- H2O + NAD + Acetaldehyde -> NADH + Acetate + 2 H+ in the cytosol. Acetaldehyde:NAD+ oxidoreductase (EC 1.2.1.5, 1.2.1.3), encoded by 517_gene.
- H2O + NADP + Acetaldehyde -> NADPH + Acetate + 2 H+ in the cytosol. Acetaldehyde:NADP+ oxidoreductase (EC 1.2.1.4, 1.2.1.5, 1.2.1.3), encoded by 2377_gene.
- Glucose-1-phosphate <-> D-glucose-6-phosphate in the cytosol. alpha-D-Glucose 1-phosphate 1,6-phosphomutase (EC 5.4.2.5, 5.4.2.2), encoded by 1472_gene.
- D-glucose-6-phosphate <-> D-fructose-6-phosphate in the cytosol. D-glucose-6-phosphate aldose-ketose-isomerase (EC 5.3.1.9), encoded by 2977_gene.
- D-Glucose <-> beta-D-Glucose in the cytosol. D-glucose 1-epimerase (EC 5.1.3.3), encoded by 180_gene.
- Glucose-1-phosphate <-> 6-O-phosphonato-alpha-D-glucopyranose in the cytosol. phosphoglucose mutase (EC 5.4.2.2), encoded by 1472_gene.
- NAD + Dihydrolipoamide -> NADH + H+ + Lipoamide in the cytosol. Dihydrolipoamide:NAD+ oxidoreductase (EC 1.8.1.4), no gene assigned.
- AMP + 2 H+ + D-fructose-1,6-bisphosphate -> ADP + D-fructose-6-phosphate in the cytosol. ADP:D-fructose-6-phosphate 1-phosphotransferase (EC 2.7.1.146), no gene assigned.

Subsystem: Glycolysis / Gluconeogenesis